One subsystem of KBase model GCF_000973505.1, a genome-scale metabolic model of Blochmannia endosymbiont of Polyrhachis (Hedomyrma) turneri: 12 reactions and 9 genes.
The model file names no subsystems; reactions are grouped by the subsystem or pathway that their identifiers have in BiGG, VMH, KEGG or MetaCyc, so a group may be only a fragment of its pathway.

- ATP + L-Aspartate ⇌ ADP + 4-Phospho-L-aspartate in the cytosol. ATP:L-aspartate 4-phosphotransferase (EC 2.7.2.4), encoded by BTURN675_RS00515.
- NADPH + H+ + 4-Phospho-L-aspartate → NADP + Phosphate + L-Aspartate4-semialdehyde in the cytosol. L-Aspartate-4-semialdehyde:NADP+ oxidoreductase (phosphorylating) (EC 1.2.1.11), encoded by BTURN675_RS02845.
- NAD + L-Homoserine ⇌ NADH + H+ + L-Aspartate4-semialdehyde in the cytosol. L-Homoserine:NAD+ oxidoreductase (EC 1.1.1.3), encoded by BTURN675_RS00515.
- NADP + L-Homoserine ⇌ NADPH + H+ + L-Aspartate4-semialdehyde in the cytosol. L-Homoserine:NADP+ oxidoreductase (EC 1.1.1.3), encoded by BTURN675_RS00515.
- H2O + Glycine + 5-10-Methylenetetrahydrofolate ⇌ L-Serine + Tetrahydrofolate in the cytosol. 5,10-Methylenetetrahydrofolate:glycine hydroxymethyltransferase (EC 2.1.2.1), encoded by BTURN675_RS02655.
- L-Serine + Indoleglycerol phosphate → H2O + L-Tryptophan + Glyceraldehyde3-phosphate in the cytosol. L-serine hydro-lyase [adding 1-C-(indol-3-yl)glycerol 3-phosphate; L-tryptophan and glyceraldehyde-3-phosphate-forming] (EC 4.2.1.20), encoded by BTURN675_RS02080 and BTURN675_RS02085.
- ATP + L-Homoserine ⇌ ADP + H+ + O-Phospho-L-homoserine in the cytosol. ATP:L-homoserine O-phosphotransferase (EC 2.7.1.39), encoded by BTURN675_RS00520.
- H2O + O-Phospho-L-homoserine → Phosphate + L-Threonine in the cytosol. O-phospho-L-homoserine phosphate-lyase (adding water;L-threonine-forming) (EC 4.2.3.1, 4.2.99.2), encoded by BTURN675_RS00525.
- L-Threonine → NH3 + 2-Oxobutyrate in the cytosol. L-threonine ammonia-lyase (2-oxobutanoate-forming) (EC 4.3.1.19), encoded by BTURN675_RS02920.
- 2-Oxoglutarate + phosphoserine ⇌ L-Glutamate + 3-Phosphonooxypyruvate in the cytosol. 3-Phosphoserine:2-oxoglutarate aminotransferase (EC 2.6.1.52), encoded by BTURN675_RS01840.
- NH3 + Pyruvate → L-Serine in the cytosol. L-serine ammonia-lyase (EC 4.2.1.13, 4.3.1.17, 4.3.1.19), no gene assigned.
- Glycine + H+ + Succinyl-CoA → CoA + CO2 + 5-Aminolevulinate in the cytosol. Succinyl-CoA:glycine C-succinyl-transferase(decarboxylating) (EC 2.3.1.37), no gene assigned.

Genes: BTURN675_RS00515, BTURN675_RS02655, BTURN675_RS02845, BTURN675_RS02920, BTURN675_RS00520, BTURN675_RS00525, BTURN675_RS02080, BTURN675_RS02085, BTURN675_RS01840

Subsystem: Glycine, serine and threonine metabolism